PWY-2229, PWY-2467 in an organism or community that the file does not name
Subsystem of Generated from BioCyc Pathway/Genome Database (bernardnguyen/RetSynth), a genome-scale metabolic model of an organism or community that the file does not name. It holds 4 reactions and 1 gene.

1. soflavene synthase, EC 4.2.1.-
   cis-(-)-7,2'-dihydroxy-4',5'-methylenedioxyisoflavanol -> 7,2'-dihydroxy-4',5'-methylenedioxyisoflav-3-ene + H2O  (CCO-CYTOSOL)

2. RXN-2054
   (-)-maackiain -> (+)-maackiain  (CCO-CYTOSOL)

3. RXN-4561, EC 1.14.13.-
   H+ + (+)-maackiain + NADPH + oxygen -> (+)-6a-hydroxymaackiain + NADP+ + H2O  (CCO-CYTOSOL)

4. RXN-4002, EC 2.1.1.270
   (+)-6a-hydroxymaackiain + S-adenosyl-L-methionine -> H+ + (+)-pisatin + S-adenosyl-L-homocysteine  (CCO-CYTOSOL)
   Genes: G-4622